Cardiolipin Biosynthesis CL(18:1(11Z)/18:1(9Z)/22:6(4Z,7Z,10Z,13Z,16Z,19Z)/16:0) (SMP0078860, PW079876)

Organism: Bos taurus
Category: Metabolic

Summary
Cardiolipin (CL) is an important component of the inner mitochondrial membrane where it constitutes about 20% of the total lipid composition. It is essential for the optimal function of numerous enzymes that are involved in mitochondrial energy metabolism. (Wikipedia) Cardiolipin biosynthesis occurs mainly in the mitochondria, but there also exists an alternative synthesis route for CDP-diacylglycerol that takes place in the endoplasmic reticulum. This second route may supplement this pathway. All membrane-localized enzymes are coloured dark green in the image. First, dihydroxyacetone phosphate (or glycerone phosphate) from glycolysis is used by the cytosolic enzyme glycerol-3-phosphate dehydrogenase [NAD(+)] to synthesize sn-glycerol 3-phosphate. Second, the mitochondrial outer membrane enzyme glycerol-3-phosphate acyltransferase esterifies an acyl-group to the sn-1 position of sn-glycerol 3-phosphate to form 1-acyl-sn-glycerol 3-phosphate (lysophosphatidic acid or LPA). Third, the enzyme 1-acyl-sn-glycerol-3-phosphate acyltransferase converts LPA into phosphatidic acid (PA or 1,2-diacyl-sn-glycerol 3-phosphate) by esterifying an acyl-group to the sn-2 position of the glycerol backbone. PA is then transferred to the inner mitochondrial membrane to continue cardiolipin synthesis. Fourth, magnesium-dependent phosphatidate cytidylyltransferase catalyzes the conversion of PA into CDP-diacylglycerol. Fifth, CDP-diacylglycerol--glycerol-3-phosphate 3-phosphatidyltransferase synthesizes phosphatidylglycerophosphate (PGP). Sixth, phosphatidylglycerophosphatase and protein-tyrosine phosphatase dephosphorylates PGP to form phosphatidylglycerol (PG). Last, cardiolipin synthase catalyzes the synthesis of cardiolipin by transferring a phosphatidyl group from a second CDP-diacylglycerol to PG. It requires a divalent metal cation cofactor.

Reactions and transport
1. NADH + Dihydroxyacetone phosphate + Hydrogen Ion => NAD + Glycerol 3-phosphate; catalysed by Glycerol-3-phosphate dehydrogenase [NAD(+)], cytoplasmic (GPD1)
2. Glycerol 3-phosphate + cis-Vaccenoyl-CoA => Coenzyme A + LPA(18:1(11Z)/0:0); catalysed by Dihydroxyacetone phosphate acyltransferase (GNPAT)
3. Oleoyl-CoA + LPA(18:1(11Z)/0:0) => Coenzyme A + PA(18:1(11Z)/18:1(9Z)); catalysed by 1-acyl-sn-glycerol-3-phosphate acyltransferase delta (AGPAT4)
4. Transport: PA(18:1(11Z)/18:1(9Z)) [Mitochondrial Outer Membrane] => PA(18:1(11Z)/18:1(9Z)) [Mitochondrial Inner Membrane]
5. Cytidine triphosphate + PA(18:1(11Z)/18:1(9Z)) => CDP-DG(18:1(11Z)/18:1(9Z)) + Pyrophosphate; catalysed by Phosphatidate cytidylyltransferase 2 (CDS2); EC 2.7.7.41
6. CDP-DG(18:1(11Z)/18:1(9Z)) + Glycerol 3-phosphate => Cytidine monophosphate + PGP(18:1(11Z)/18:1(9Z)); catalysed by CDP-diacylglycerol--glycerol-3-phosphate 3-phosphatidyltransferase, mitochondrial (PGS1); EC 2.7.8.5
7. PGP(18:1(11Z)/18:1(9Z)) + Water => PG(18:1(11Z)/18:1(9Z)) + Phosphate; catalysed by Protein tyrosine phosphatase, mitochondrial 1 (PTPMT1)
8. PG(18:1(11Z)/18:1(9Z)) + CDP-DG(22:6(4Z,7Z,10Z,13Z,16Z,19Z)/16:0) => Cytidine monophosphate + CL(18:1(11Z)/18:1(9Z)/22:6(4Z,7Z,10Z,13Z,16Z,19Z)/16:0); catalysed by CRLS1 protein (CRLS1)

Linked pathways
Glycolysis via Dihydroxyacetone phosphate

Proteins
Glycerol-3-phosphate dehydrogenase [NAD(+)], cytoplasmic (GPD1, Q5EA88); Phosphatidate cytidylyltransferase 2 (CDS2, A0JNC1); Dihydroxyacetone phosphate acyltransferase (GNPAT, A4IF87); CDP-diacylglycerol--glycerol-3-phosphate 3-phosphatidyltransferase, mitochondrial (PGS1, Q2KJ28); CRLS1 protein (CRLS1, A5PJS7); Protein tyrosine phosphatase, mitochondrial 1 (PTPMT1, Q2NKZ7); 1-acyl-sn-glycerol-3-phosphate acyltransferase delta (AGPAT4, Q5E9R2)

Metabolites
CDP-DG(18:1(11Z)/18:1(9Z)); CDP-DG(22:6(4Z,7Z,10Z,13Z,16Z,19Z)/16:0); CL(18:1(11Z)/18:1(9Z)/22:6(4Z,7Z,10Z,13Z,16Z,19Z)/16:0); Coenzyme A; Cytidine monophosphate; Cytidine triphosphate; Dihydroxyacetone phosphate; Glycerol 3-phosphate; Hydrogen Ion; LPA(18:1(11Z)/0:0); NAD; NADH; Oleoyl-CoA; PA(18:1(11Z)/18:1(9Z)); PG(18:1(11Z)/18:1(9Z)); PGP(18:1(11Z)/18:1(9Z)); Phosphate; Pyrophosphate; Water; cis-Vaccenoyl-CoA